Transport [c, g] in Saccharomyces cerevisiae S288C
Subsystem of The Consensus Genome-Scale Metabolic Model of Yeast (hongzhonglu/digital_cell_course), a genome-scale metabolic model of Saccharomyces cerevisiae S288C. It holds 13 reactions and 2 genes.

- GDP [Golgi] <-> GDP [cytoplasm]. GDP transport, no gene assigned. MetaNetX MNXR100096.
- H+ [cytoplasm] <-> H+ [Golgi]. H+ diffusion, no gene assigned. MetaNetX MNXR100765.
- H2O [cytoplasm] <-> H2O [Golgi]. water diffusion, no gene assigned. MetaNetX MNXR98641.
- ceramide backbone [Golgi] -> ceramide backbone [cytoplasm]. ceramide transport, no gene assigned. pseudo-reaction part of the SLIMEr formalism (PR #112); units in mg/gDWh
- inositol phosphomannosylinositol phosphoceramide backbone [Golgi] -> inositol phosphomannosylinositol phosphoceramide backbone [cytoplasm]. inositol phosphomannosylinositol phosphoceramide transport, no gene assigned. pseudo-reaction part of the SLIMEr formalism (PR #112); units in mg/gDWh
- inositol-P-ceramide backbone [Golgi] -> inositol-P-ceramide backbone [cytoplasm]. inositol-P-ceramide transport, no gene assigned. pseudo-reaction part of the SLIMEr formalism (PR #112); units in mg/gDWh
- mannosylinositol phosphorylceramide backbone [Golgi] -> mannosylinositol phosphorylceramide backbone [cytoplasm]. mannosylinositol phosphorylceramide transport, no gene assigned. pseudo-reaction part of the SLIMEr formalism (PR #112); units in mg/gDWh
- H2O [Golgi] + Ca(2+) [cytoplasm] + ATP [Golgi] -> H+ [Golgi] + phosphate [Golgi] + Ca(2+) [Golgi] + ADP [Golgi]. Calcium-transporting ATPase 2 (EC 3.6.3.8) (Golgi Ca(2+)-ATPase), encoded by PMR1. added after new annotation (PR #142)
- ATP [cytoplasm] + H2O [cytoplasm] + Cu2(+) [cytoplasm] -> ADP [cytoplasm] + H+ [cytoplasm] + phosphate [cytoplasm] + Cu2(+) [Golgi]. Copper-transporting ATPase (EC 3.6.3.54) (Cu(2+)-ATPase), encoded by CCC2. added after new annotation (PR #142)
- phosphate [cytoplasm] <-> phosphate [Golgi]. phosphate transport, no gene assigned. MetaNetX MNXR102871. added after Gapfilling (PR #185); rhea:32823; unknown transporter
- UDP [cytoplasm] <-> UDP [Golgi]. UDP transport, no gene assigned. MetaNetX MNXR105076. added after Gapfilling (PR #185); unknown transporter
- UMP [cytoplasm] <-> UMP [Golgi]. UMP transport, no gene assigned. MetaNetX MNXR105127. added after Gapfilling (PR #185); rhea:27926; unknown transporter
- UDP-N-acetyl-alpha-D-glucosamine [cytoplasm] <-> UDP-N-acetyl-alpha-D-glucosamine [Golgi]. UDP-N-acetyl-alpha-D-glucosamine transport, no gene assigned. MetaNetX MNXR105021. added after Gapfilling (PR #185); seed:rxn09342; unknown transporter

Genes: PMR1, CCC2